One subsystem of Generated by homology with MetaCyc database (JunGeng/Microbiota-D3), a genome-scale metabolic model of Bacteroides ovatus: 10 reactions and 8 genes.

1. phosphoribosyl-ATP pyrophosphatase;phosphoribosyl-ATP pyrophosphohydrolase, EC 3.6.1.31
   1-(5-phospho-beta-D-ribosyl)-ATP + H2O → 1-(5-phospho-beta-D-ribosyl)-AMP + diphosphate + 2 H+  (system)
   Genes: hisIE

2. phosphoribosyl-AMP cyclohydrolase, EC 3.5.4.19
   1-(5-phospho-beta-D-ribosyl)-AMP + H2O → 1-(5-phospho-beta-D-ribosyl)-5-[(5-phosphoribosylamino)methylideneamino]imidazole-4-carboxamide  (system)
   Genes: hisIE

3. N1-((5'-phosphoribosyl)-formimino)-5-iminoimidazole-4-carboxyamide ribonucleotide isomerase;1-(5-phosphoribosyl)-5-[(5-phosphoribosylamino)methylideneamino]imidazole-4-carboxamide isomerase;phosphoribosyl-formimino-5-aminoimidazole-4-carboxamide ribonucleotide isomerase, EC 5.3.1.16
   1-(5-phospho-beta-D-ribosyl)-5-[(5-phosphoribosylamino)methylideneamino]imidazole-4-carboxamide → phosphoribulosylformimino-AICAR-phosphate  (system)
   Genes: hisA

4. imidazole-glycerol-phosphate synthase;imidazole glycerol phosphate synthase, EC 4.3.2.10
   L-glutamine + phosphoribulosylformimino-AICAR-phosphate → 5-amino-1-(5-phospho-D-ribosyl)imidazole-4-carboxamide + D-erythro-imidazole-glycerol-phosphate + L-glutamate + H+  (system)
   Genes: hisF or hisH

5. imidazoleglycerol-phosphate dehydratase;imidazoleglycerolphosphate dehydratase;imidazoleglycerol phosphate dehydratase, EC 4.2.1.19
   D-erythro-imidazole-glycerol-phosphate → imidazole acetol-phosphate + H2O  (system)
   Genes: hisB

6. histidinol-phosphate aminotransferase;histidinol phosphate aminotransferase;L-histidinol-phosphate:2-oxoglutarate aminotransferase, EC 2.6.1.9
   2-oxoglutarate + L-histidinol phosphate ⇌ L-glutamate + imidazole acetol-phosphate  (system)
   Genes: WP_032848787.1

7. L-histidinol-phosphate phosphatase;histidinol-phosphatase;histidinol phosphate phosphatase, EC 3.1.3.15
   L-histidinol phosphate + H2O → histidinol + phosphate  (system)
   Genes: hisB

8. histidinol dehydrogenase
   histidinol + NAD+ ⇌ histidinal + NADH + H+  (system)
   Genes: hisD
   Evidence: PMID 8037463, 22303266

9. histidinol dehydrogenase;histidinal dehydrogenase
   histidinal + NAD+ + H2O → L-histidine + NADH + 2 H+  (system)
   Genes: hisD
   Evidence: PMID 8037463, 22303266

10. ATP-phosphoribosyl  transferase;ATP PPRTase;ATP-phosphoribosyl transferase;ATP phosphoribosyltransferase, EC 2.4.2.17
   1-(5-phospho-beta-D-ribosyl)-ATP + diphosphate ⇌ ATP + H+ + 5-phospho-alpha-D-ribose 1-diphosphate  (system)
   Genes: hisG

Subsystem: L-histidine biosynthesis